Galactose metabolism in Komagataella pastoris
Subsystem of Pichia pastoris genome-scale metabolic model (EricAntonGarcia/AlgorithmsRPP), a genome-scale metabolic model of Komagataella pastoris. It holds 5 reactions and 5 genes.

reaction | equation | compartment | EC | gene rule | PMID
alpha-D-glucoside glucohydrase | H2O + d-gal-alpha-1->6d-glucose → d-glucose + d-galactose | cytosol | 3.2.1.20 | - | -
Galactosylglycerol galactohydrolase | H2O + galactosylglycerol ⇌ glycerol + d-galactose | cytosol | 3.2.1.22 | - | -
UTP-glucose-1-phosphate uridylyltransferase | h+ + UTP + alpha-d-glucose 1-phosphate ⇌ diphosphate + udp-glucose | cytosol | 2.7.7.9 | PAS_chr1-3_0122 | -
UDPglucose 4-epimerase | udp-glucose ⇌ udpgalactose | cytosol | 5.1.3.2 | FN392322.1583228...1584412 or PAS_chr4_0839 | -
phosphoglucomutase | alpha-d-glucose 1-phosphate ⇌ alpha-d-glucose 6-phosphate | cytosol | 5.4.2.2 | PAS_chr1-4_0264 or PAS_chr2-1_0771 | -

Genes: FN392322.1583228...1584412, PAS_chr4_0839, PAS_chr1-3_0122, PAS_chr1-4_0264, PAS_chr2-1_0771